# Benzoate degradation - Staphylococcus aureus subsp. aureus ST228/16125 (MRSA)
KEGG pathway sauw00362
Organism: Staphylococcus aureus subsp. aureus ST228/16125 (MRSA) (Prokaryotes > Bacteria > Bacilli > Staphylococcus)
Genes are placed on KEGG's reference pathway by orthology. The organism may not use every step.
Class: Metabolism > Xenobiotics biodegradation and metabolism

## Reactions
* Catechol => 2-Hydroxymuconate semialdehyde. Catechol + Oxygen <=> 2-Hydroxymuconate semialdehyde (R00816, EC 1.13.11.2). Catalysed by catechol 2,3-dioxygenase: SAI5S5_1018710.
* 3-Oxoadipyl-CoA => Succinyl-CoA + Acetyl-CoA. Succinyl-CoA + Acetyl-CoA <=> CoA + 3-Oxoadipyl-CoA (R00829, EC 2.3.1.16). Catalysed by acetyl-CoA acyltransferase: SAI5S5_1001750.
* 3-Hydroxypimeloyl-CoA => 3-Oxopimeloyl-CoA. 3-Hydroxypimeloyl-CoA + NAD+ <=> 3-Oxopimeloyl-CoA + NADH + H+ (R05305, EC 1.1.1.35). Catalysed by 3-hydroxyacyl-CoA dehydrogenase: SAI5S5_1001760.
* 3-Oxopimeloyl-CoA => Glutaryl-CoA. 3-Oxopimeloyl-CoA + CoA <=> Glutaryl-CoA + Acetyl-CoA (R05586, EC 2.3.1.16). Catalysed by acetyl-CoA acyltransferase: SAI5S5_1001750.
* Glutaryl-CoA => Crotonoyl-CoA. Glutaryl-CoA + Electron-transferring flavoprotein <=> Crotonoyl-CoA + Reduced electron-transferring flavoprotein + CO2 (R02488, EC 1.3.8.6). Catalysed by glutaryl-CoA dehydrogenase: SAI5S5_1001770.
* Acetoacetyl-CoA => Acetyl-CoA. 2 Acetyl-CoA <=> CoA + Acetoacetyl-CoA (R00238, EC 2.3.1.16, 2.3.1.9). Catalysed by acetyl-CoA C-acetyltransferase: SAI5S5_1002710, SAI5S5_1004420; acetyl-CoA acyltransferase: SAI5S5_1001750.
* 3-Sulfocatechol => 2-Hydroxymuconate. 3-Sulfocatechol + Oxygen + H2O <=> 2-Hydroxymuconate + Sulfite (R07795, EC 1.13.11.2). Catalysed by catechol 2,3-dioxygenase: SAI5S5_1018710.
